One subsystem of AGORA2 Coprococcus eutactus ATCC 27759, a genome-scale metabolic model of Coprococcus eutactus ATCC 27759, version 2.01: 4 reactions and 4 genes.

reaction | equation | compartment | EC | gene rule | PMID
Coproporphyrinogen Oxidase (O2 Required) | Coproporphyrinogen III + 2 H+ + O2 => 2 CO2 + 2 H2O + Protoporphyrinogen IX | cytosol | 1.3.3.3 | 411474.6.peg.123 | -
glutamate-1-semialdehyde aminotransferase | L-Glutamate 1-semialdehyde <=> 5-Amino-4-oxopentanoate | cytosol | 5.4.3.8 | 411474.6.peg.1467 | -
Porphobilinogen Synthase | 2 5-Amino-4-oxopentanoate => 2 H2O + H+ + Porphobilinogen | cytosol | 4.2.1.24 | 411474.6.peg.1468 | -
Hydroxymethylbilane Synthase | H2O + 4 Porphobilinogen => Hydroxymethylbilane + 4 Ammonium | cytosol | 2.5.1.61, 4.3.1.8 | 411474.6.peg.1470 | -

Subsystem: Heme synthesis